One subsystem of Lactobacillus crispatus strain C037 (Tjmoutinho/Lactobacillus), a genome-scale metabolic model of Lactobacillus crispatus: 6 reactions and 7 genes.
The model file names no subsystems; reactions are grouped by the subsystem or pathway that their identifiers have in BiGG, VMH, KEGG or MetaCyc, so a group may be only a fragment of its pathway.

- ATP + L-Fucose ⇌ ADP + H+ + L-Fucose 1-phosphate in the cytosol. ATP:6-deoxy-L-galactose 1-phosphotransferase (EC 2.7.1.52), encoded by 47770__SBML_DOT*SBML_DOT__peg_._1702.
- ATP + D-Fructose ⇌ ADP + H+ + D-fructose-1-phosphate in the cytosol. ATP:D-fructose 1-phosphotransferase (EC 2.7.1.3), encoded by 47770__SBML_DOT*SBML_DOT__peg_._336.
- ATP + D-fructose-1-phosphate ⇌ ADP + H+ + D-fructose-1,6-bisphosphate in the cytosol. ATP:D-fructose-1-phosphate 6-phosphotransferase (EC 2.7.1.56), encoded by 47770__SBML_DOT*SBML_DOT__peg_._1702 or 47770__SBML_DOT*SBML_DOT__peg_._70.
- D-fructose-1-phosphate ⇌ Glycerone-phosphate + D-Glyceraldehyde in the cytosol. D-Fructose 1-phosphate D-glyceraldehyde-3-phosphate-lyase (EC 4.1.2.13), encoded by 47770__SBML_DOT*SBML_DOT__peg_._1095.
- L-Rhamnulose 1-phosphate ⇌ Glycerone-phosphate + L-Lactaldehyde in the cytosol. L-Rhamnulose-1-phosphate lactaldehyde-lyase (EC 4.1.2.19), encoded by 47770__SBML_DOT*SBML_DOT__peg_._781 or 47770__SBML_DOT*SBML_DOT__peg_._916.
- ATP + D-Glyceraldehyde ⇌ ADP + H+ + Glyceraldehyde3-phosphate in the cytosol. ATP:D-glyceraldehyde 3-phosphotransferase (EC 2.7.1.28), encoded by 47770__SBML_DOT*SBML_DOT__peg_._418.

Subsystem: Fructose and mannose metabolism